One subsystem of AGORA2 Escherichia coli DEC9D, a genome-scale metabolic model of Escherichia coli DEC9D, version 2.01: 44 reactions and 65 genes.

1. 1-Pyrroline-4-hydroxy-2-carboxylate aminohydrolase (decyclizing), EC 3.5.4.22
   1-Pyrroline-4-hydroxy-2-carboxylate + Water + proton ⇌ 2,5-Dioxopentanoate + Ammonium  (cytosol)
   Genes: BD26_RS22280
   MetaNetX MNXR93752

2. 5-deoxyadenosine nuclosidase
   5-Deoxyadenosine + Water → 5-deoxyribose + Adenine  (cytosol)

3. Trans-aconitate methyltransferase, EC 2.1.1.144
   trans-Aconitate + S-Adenosyl-L-methionine → E-3-carboxy-2-pentenedioate 6-methyl ester + S-Adenosyl-L-homocysteine  (cytosol)
   Genes: BD26_RS16790 or WP_001286552.1
   MetaNetX MNXR441

4. S-Adenosyl-L-methionine:[myelin-basic-protein]-arginine N-omega methyltransferase
   S-Adenosyl-L-methionine + [Myeline basic protein] L-arginine ⇌ S-Adenosyl-L-homocysteine + proton + [Myeline basic protein] N(omega)-methyl-L-arginine  (cytosol)
   Genes: WP_000096053.1

5. acetylornithine transaminase, EC 2.6.1.11
   N(2)-acetyl-L-ornithine + 2-Oxoglutarate ⇌ 2-acetamido-5-oxopentanoate + L-glutamate  (cytosol)
   Genes: 868178.3.4917_7.peg
   MetaNetX MNXR30610

6. glutamate 5-kinase, EC 2.7.2.11
   ATP + L-glutamate → ADP + L-Glutamate 5-phosphate  (cytosol)
   Genes: 868178.3.533.peg
   MetaNetX MNXR32778

7. Glutamate-5-semialdehyde dehydrogenase, reversible, EC 1.2.1.41
   L-Glutamate 5-phosphate + proton + Nicotinamide adenine dinucleotide phosphate - reduced ⇌ L-Glutamate 5-semialdehyde + Nicotinamide adenine dinucleotide phosphate + hydrogenphosphate  (cytosol)
   Genes: 868178.3.534.peg
   MetaNetX MNXR2454

8. ornithine transacetylase, EC 2.3.1.35
   N(2)-acetyl-L-ornithine + L-glutamate ⇌ N-acetyl-L-glutamate(2-) + Ornithine  (cytosol)
   Genes: 868178.3.4916.peg
   MetaNetX MNXR32051

9. acetylglutamate kinase, EC 2.7.2.8
   N-acetyl-L-glutamate(2-) + ATP → N-acetyl-L-gamma-glutamyl phosphate(3-) + ADP  (cytosol)
   Genes: (WP_001309895.1 or BD26_RS02970) or (WP_001309895.1 or BD26_RS02970)
   MetaNetX MNXR382

10. L-Arginine:glycine amidinotransferase
   4-Aminobutanoate + L-arginine ⇌ 4-Guanidinobutanoate + Ornithine  (cytosol)
   Genes: BD26_RS03030 or BD26_RS00275 or BD26_RS20085 or BD26_RS11430

11. 4-Guanidinobutanoate amidinohydrolase
   4-Guanidinobutanoate + Water ⇌ 4-Aminobutanoate + Urea  (cytosol)
   Genes: WP_001299008.1 or BD26_RS22625

12. Adenosylmethionine Decarboxylase, EC 4.1.1.50
   S-Adenosyl-L-methionine + proton → S-Adenosylmethioninamine + Carbon dioxide  (cytosol)
   Genes: BD26_RS23835
   Rhea 15984; KEGG R00178; MetaNetX MNXR95455

13. allophanate hydrolase, EC 3.5.1.54
   Allophanate + Water + 3 proton → 2 Carbon dioxide + 2 Ammonium  (cytosol)
   Genes: BD26_RS20825 and BD26_RS20820
   MetaNetX MNXR81667

14. amidase, EC 3.5.1.4
   4-Guanidinobutanamide + Water → 4-Guanidinobutanoate + Ammonium  (cytosol)
   Genes: BD26_RS23215
   MetaNetX MNXR81677

15. amidase, EC 3.5.1.4
   Water + 2-Phenylacetamide → Ammonium + phenylacetate  (cytosol)
   Genes: BD26_RS23215
   MetaNetX MNXR81678

16. amidase, EC 3.5.1.4
   Acetamide + Water → Acetate + Ammonium  (cytosol)
   Genes: BD26_RS23215
   MetaNetX MNXR81680

17. amidase, EC 3.5.1.4
   Acrylamide + Water → acrylate + Ammonium  (cytosol)
   Genes: BD26_RS23215
   MetaNetX MNXR81681

18. arginine decarboxylase, EC 4.1.1.19
   L-arginine + proton → agmatinium(2+) + Carbon dioxide  (cytosol)
   Genes: BD26_RS01980 or BD26_RS08640 or (WP_001295380.1 or WP_000978653.1)
   MetaNetX MNXR778

19. agmatinase, EC 3.5.3.11
   agmatinium(2+) + Water → Putrescine + Urea  (cytosol)
   Genes: BD26_RS08650 or WP_000105570.1
   MetaNetX MNXR558

20. Spermidine:putrescine 4-aminobutyltransferase
   Putrescine + Spermidine ⇌ trimethylenediaminium + Homospermidine  (cytosol)
   Genes: BD26_RS03075 or WP_001341952.1

21. Putrescine:putrescine 4-aminobutyltransferase (ammonia-forming)
   2 Putrescine ⇌ Homospermidine + Ammonium  (cytosol)
   Genes: WP_001341952.1 or BD26_RS03075

22. Putrescine Transaminase, EC 2.6.1.29
   2-Oxoglutarate + Putrescine → 4-Aminobutanal + L-glutamate  (cytosol)
   Genes: WP_001297164.1 or BD26_RS07630
   MetaNetX MNXR32288

23. Arginine racemase
   L-arginine ⇌ D-arginine  (cytosol)
   Genes: BD26_RS03805 or BD26_RS12205

24. Arginine succinyltransferase, EC 2.3.1.109
   L-arginine + Succinyl-CoA → Coenzyme A + proton + N2-Succinyl-L-arginine  (cytosol)
   Genes: WP_000989414.1 or BD26_RS15415
   MetaNetX MNXR879

25. Succinylarginine dihydrolase, EC 2.6.1.69
   2 Water + 2 proton + N2-Succinyl-L-arginine → Carbon dioxide + 2 Ammonium + N2-Succinyl-L-ornithine  (cytosol)
   Genes: WP_000995005.1 or BD26_RS15425
   MetaNetX MNXR84149

26. Succinylornithine transaminase, EC 2.6.1.81
   2-Oxoglutarate + N2-Succinyl-L-ornithine → L-glutamate + N2-Succinyl-L-glutamate 5-semialdehyde  (cytosol)
   Genes: BD26_RS15410
   MetaNetX MNXR32423

27. Succinylglutamic semialdehyde dehydrogenase, EC 1.2.1.71
   Water + Nicotinamide adenine dinucleotide + N2-Succinyl-L-glutamate 5-semialdehyde → 2 proton + Nicotinamide adenine dinucleotide - reduced + N2-Succinyl-L-glutamate  (cytosol)
   Genes: BD26_RS15420
   MetaNetX MNXR4831

28. Succinylglutamate desuccinylase, EC 3.5.1.96
   Water + N2-Succinyl-L-glutamate → L-glutamate + Succinate  (cytosol)
   Genes: (BD26_RS15430 or WP_000368506.1) or (WP_000368506.1 or BD26_RS15430)
   MetaNetX MNXR32394

29. Carbamate kinase
   ATP + Carbon dioxide + Ammonium → ADP + Carbamoyl phosphate + 2 proton  (cytosol)
   Genes: WP_000661649.1 or WP_000855355.1 or BD26_RS22710 or BD26_RS21750

30. N-acetylornithine carbamoyltransferase, EC 2.1.3.9
   N(2)-acetyl-L-ornithine + Carbamoyl phosphate → N-Acetyl-L-citrulline + hydrogenphosphate  (cytosol)
   Genes: BD26_RS11425 or BD26_RS08690 or WP_000087299.1 or WP_000098614.1
   MetaNetX MNXR8742

31. Creatinine iminohydrolase
   creatinine + Water + proton ⇌ N-Methylhydantoin + Ammonium  (cytosol)
   Genes: BD26_RS17790 or WP_001176295.1

32. L-Erythro-4-Hydroxyglutamate:2-Oxoglutarate Aminotransferase, EC 2.6.1.1
   2-Oxoglutarate + erythro-4-hydroxy-L-glutamate(1-) → 4-hydroxy-2-oxoglutarate(2-) + L-glutamate  (cytosol)
   Genes: BD26_RS19570 or WP_000462687.1
   MetaNetX MNXR33771

33. 2-dehydro-3-deoxy-phosphogluconate aldolase, EC 4.1.2.14
   4-hydroxy-2-oxoglutarate(2-) ⇌ glyoxylate + Pyruvate  (cytosol)
   Genes: (BD26_RS14930 and (BD26_RS08680 or BD26_RS14930)) or (BD26_RS14930 or BD26_RS08680)
   MetaNetX MNXR1487

34. gamma-glutamyl-gamma aminobutyric acid dehydrogenase, EC 1.2.1.-
   gamma-glutamyl-gamma-butyraldehyde + Water + Nicotinamide adenine dinucleotide phosphate ⇌ gamma-glutamyl-gamma aminobutyric acid + 2 proton + Nicotinamide adenine dinucleotide phosphate - reduced  (cytosol)
   Genes: BD26_RS17665 or (WP_001289165.1 or BD26_RS05930 or WP_000799956.1)
   MetaNetX MNXR2598

35. Gamma-glutamyl-gamma aminobutyric acid dehydrogenase, NAD, EC 1.2.1.-
   gamma-glutamyl-gamma-butyraldehyde + Water + Nicotinamide adenine dinucleotide ⇌ gamma-glutamyl-gamma aminobutyric acid + 2 proton + Nicotinamide adenine dinucleotide - reduced  (cytosol)
   Genes: BD26_RS17665 or (WP_000799956.1 or BD26_RS05930 or WP_001289165.1)
   MetaNetX MNXR85589

36. methylthioadenosine nucleosidase, EC 3.2.2.16
   5-Methylthioadenosine + Water → 5-Methylthio-D-ribose + Adenine  (cytosol)
   Genes: BD26_RS23645 and BD26_RS23645
   MetaNetX MNXR3638

37. L-ProlineNADP+ 5-oxidoreductase, EC 1.5.1.2
   Nicotinamide adenine dinucleotide phosphate + L-proline ⇌ 1-Pyrroline-5-carboxylate + 2 proton + Nicotinamide adenine dinucleotide phosphate - reduced  (cytosol)
   Genes: BD26_RS22405 or WP_001295331.1
   MetaNetX MNXR7299

38. L-ProlineNAD+ 5-Oxidoreductase, EC 1.5.1.2, 1.5.99.8
   Nicotinamide adenine dinucleotide + L-proline → 1-Pyrroline-5-carboxylate + 2 proton + Nicotinamide adenine dinucleotide - reduced  (cytosol)
   Genes: WP_001295331.1 or BD26_RS22405
   Rhea 14108; KEGG R01248; MetaNetX MNXR102303

39. Proline Dehydrogenase, EC 1.5.-.-, 1.5.99.8
   Flavin adenine dinucleotide oxidized + L-proline → 1-Pyrroline-5-carboxylate + Flavin adenine dinucleotide reduced + proton  (cytosol)
   Genes: BD26_RS19160
   KEGG R10507; MetaNetX MNXR103187

40. Proline dehydrogenase (trans-4-Hydroxy-L-proline), EC 1.5.99.8
   trans-4-hydroxy-L-proline + Flavin adenine dinucleotide oxidized ⇌ L-1-Pyrroline-3-hydroxy-5-carboxylate + Flavin adenine dinucleotide reduced + proton  (cytosol)
   Genes: BD26_RS19160
   MetaNetX MNXR85051

41. Glutathionylspermidine amidase, EC 3.5.1.78
   Glutathionylspermidine + Water → Reduced glutathione + Spermidine  (cytosol)
   Genes: BD26_RS08155
   MetaNetX MNXR2822

42. Glutathionylspermidine synthetase, EC 6.3.1.8
   ATP + Reduced glutathione + Spermidine → ADP + Glutathionylspermidine + proton + hydrogenphosphate  (cytosol)
   Genes: BD26_RS08155
   MetaNetX MNXR2823

43. Spermidine acetyltransferase, EC 2.3.1.57
   Acetyl-CoA + Spermidine → N(1)-acetylspermidinium(2+) + Coenzyme A + proton  (cytosol)
   Genes: WP_001138581.1 or BD26_RS16445
   MetaNetX MNXR104491

44. Spermidine acetyltransferase (N8), EC 2.3.1.57, 2.6.1.29
   Acetyl-CoA + Spermidine → Coenzyme A + proton + N(8)-acetylspermidinium(2+)  (cytosol)
   Genes: BD26_RS16445 or WP_001138581.1
   MetaNetX MNXR104492

Subsystem: Arginine and proline metabolism